# Phenylalanine, tyrosine and tryptophan biosynthesis - Burkholderia pseudomallei NCTC 13179
KEGG pathway bpk00400
Organism: Burkholderia pseudomallei NCTC 13179 (Prokaryotes > Bacteria > Betaproteobacteria > Burkholderia)
Derived from the reference map by orthology, which does not show that the pathway is active here.
Class: Metabolism > Amino acid metabolism

[Shikimate pathway, phosphoenolpyruvate + erythrose-4P => chorismate (module M00022, complete in this genome)]
Step 1: Phosphoenolpyruvate + D-Erythrose 4-phosphate => 2-Dehydro-3-deoxy-D-arabino-heptonate 7-phosphate. Phosphoenolpyruvate + D-Erythrose 4-phosphate + H2O <=> 2-Dehydro-3-deoxy-D-arabino-heptonate 7-phosphate + Orthophosphate (R01826, EC 2.5.1.54). Catalysed by 3-deoxy-7-phosphoheptulonate synthase: BBK_2091, BBK_5807.
Step 2: 2-Dehydro-3-deoxy-D-arabino-heptonate 7-phosphate => 3-Dehydroquinate. 2-Dehydro-3-deoxy-D-arabino-heptonate 7-phosphate <=> 3-Dehydroquinate + Orthophosphate (R03083, EC 4.2.3.4). Catalysed by 3-dehydroquinate synthase: aroB (BBK_1707).
Step 3: 3-Dehydroquinate <=> 3-Dehydroshikimate. 3-Dehydroquinate <=> 3-Dehydroshikimate + H2O (R03084, EC 4.2.1.10). Catalysed by 3-dehydroquinate dehydratase II: aroQ (BBK_1940), aroQ (BBK_5552).
Step 4: 3-Dehydroshikimate <=> Shikimate. Shikimate + NADP+ <=> 3-Dehydroshikimate + NADPH + H+ (R02413, EC 1.1.1.25). Catalysed by shikimate dehydrogenase: aroE (BBK_1946).
Step 5: Shikimate => Shikimate 3-phosphate. ATP + Shikimate <=> ADP + Shikimate 3-phosphate (R02412, EC 2.7.1.71). Catalysed by shikimate kinase: BBK_1706.
Step 6: Shikimate 3-phosphate <=> 5-O-(1-Carboxyvinyl)-3-phosphoshikimate. Phosphoenolpyruvate + Shikimate 3-phosphate <=> Orthophosphate + 5-O-(1-Carboxyvinyl)-3-phosphoshikimate (R03460, EC 2.5.1.19). Catalysed by 3-phosphoshikimate 1-carboxyvinyltransferase: BBK_801, aroA (BBK_802), aroA (BBK_2429).
Step 7: 5-O-(1-Carboxyvinyl)-3-phosphoshikimate => Chorismate. 5-O-(1-Carboxyvinyl)-3-phosphoshikimate <=> Chorismate + Orthophosphate (R01714, EC 4.2.3.5). Catalysed by chorismate synthase: aroC (BBK_7).

[Tryptophan biosynthesis, chorismate => tryptophan (module M00023, complete in this genome)]
Step 1: Chorismate => Anthranilate. Chorismate + Ammonia <=> Anthranilate + Pyruvate + H2O (R00985, EC 4.1.3.27). Catalysed by anthranilate synthase component I: trpE (BBK_1862); anthranilate synthase component II: BBK_1861. Alternatively: Chorismate + L-Glutamine <=> Anthranilate + Pyruvate + L-Glutamate (R00986, EC 4.1.3.27). Catalysed by anthranilate synthase component I: trpE; anthranilate synthase component II: BBK_1861.
Step 2: Anthranilate <=> N-(5-Phospho-D-ribosyl)anthranilate. N-(5-Phospho-D-ribosyl)anthranilate + Diphosphate <=> Anthranilate + 5-Phospho-alpha-D-ribose 1-diphosphate (R01073, EC 2.4.2.18). Catalysed by anthranilate phosphoribosyltransferase: trpD (BBK_1860).
Step 3: N-(5-Phospho-D-ribosyl)anthranilate <=> 1-(2-Carboxyphenylamino)-1-deoxy-D-ribulose 5-phosphate (R03509, EC 5.3.1.24). Catalysed by phosphoribosylanthranilate isomerase: BBK_4417.
Step 4: 1-(2-Carboxyphenylamino)-1-deoxy-D-ribulose 5-phosphate <=> Indoleglycerol phosphate. 1-(2-Carboxyphenylamino)-1-deoxy-D-ribulose 5-phosphate <=> Indoleglycerol phosphate + CO2 + H2O (R03508, EC 4.1.1.48). Catalysed by indole-3-glycerol phosphate synthase: BBK_1859.
Step 5: Indoleglycerol phosphate <=> L-Tryptophan. L-Serine + Indoleglycerol phosphate <=> L-Tryptophan + D-Glyceraldehyde 3-phosphate + H2O (R02722, EC 4.2.1.20). Catalysed by tryptophan synthase alpha chain: trpA (BBK_4414); tryptophan synthase beta chain: trpB (BBK_4416).

[Phenylalanine biosynthesis, chorismate => phenylpyruvate => phenylalanine (module M00024, complete in this genome)]
Step 1: Chorismate <=> Prephenate (R01715, EC 5.4.99.5). Catalysed by chorismate mutase: BBK_2384; chorismate mutase / prephenate dehydratase: pheA (BBK_2428).
Step 2: Prephenate => Phenylpyruvate. Prephenate <=> Phenylpyruvate + H2O + CO2 (R01373, EC 4.2.1.51, 4.2.1.91). Catalysed by cyclohexadienyl dehydratase: pheC (BBK_1471); chorismate mutase / prephenate dehydratase: pheA.
Step 3: Phenylpyruvate <=> L-Phenylalanine. L-Phenylalanine + 2-Oxoglutarate <=> Phenylpyruvate + L-Glutamate (R00694, EC 2.6.1.57, 2.6.1.9). Catalysed by histidinol-phosphate aminotransferase: hisC (BBK_942), hisC (BBK_1737), BBK_3725, BBK_3208; aromatic-amino-acid transaminase: tyrB (BBK_4975), tyrB (BBK_3635), BBK_5575.

[Further reactions]
  3-(4-Hydroxyphenyl)pyruvate <=> L-Tyrosine. L-Tyrosine + 2-Oxoglutarate <=> 3-(4-Hydroxyphenyl)pyruvate + L-Glutamate (R00734, EC 2.6.1.57, 2.6.1.9). Catalysed by histidinol-phosphate aminotransferase: hisC, BBK_3725, BBK_3208; aromatic-amino-acid transaminase: tyrB, BBK_5575.
  Prephenate => L-Arogenate. Oxaloacetate + L-Arogenate <=> L-Aspartate + Prephenate (R01731, EC 2.6.1.57). Catalysed by aromatic-amino-acid transaminase: tyrB, BBK_5575.
  L-Arogenate => L-Phenylalanine. L-Arogenate <=> L-Phenylalanine + H2O + CO2 (R00691, EC 4.2.1.51, 4.2.1.91). Catalysed by cyclohexadienyl dehydratase: pheC; chorismate mutase / prephenate dehydratase: pheA.
  3-Dehydroshikimate => 3,4-Dihydroxybenzoate. 3-Dehydroshikimate <=> 3,4-Dihydroxybenzoate + H2O (R01627, EC 4.2.1.118). Catalysed by 3-dehydroshikimate dehydratase: BBK_5551.
  Shikimate <=> 3-Dehydroshikimate. Shikimate + NAD+ <=> 3-Dehydroshikimate + NADH + H+ (R06847, EC 1.1.1.24). Catalysed by quinate/shikimate dehydrogenase (NAD+): BBK_5553.
  Indoleglycerol phosphate <=> Indole. Indoleglycerol phosphate <=> Indole + D-Glyceraldehyde 3-phosphate (R02340, EC 4.2.1.20). Catalysed by tryptophan synthase alpha chain: trpA; tryptophan synthase beta chain: trpB.
  Indole => L-Tryptophan. L-Serine + Indole <=> L-Tryptophan + H2O (R00674, EC 4.2.1.20). Catalysed by tryptophan synthase alpha chain: trpA; tryptophan synthase beta chain: trpB.
  L-Phenylalanine => L-Tyrosine. Tetrahydrobiopterin + L-Phenylalanine + Oxygen <=> Dihydrobiopterin + L-Tyrosine + H2O (R01795, EC 1.14.16.1). Catalysed by phenylalanine-4-hydroxylase: phhA (BBK_1440).
  Quinate <=> 3-Dehydroquinate. Quinate + NAD+ <=> 3-Dehydroquinate + NADH + H+ (R01872, EC 1.1.1.24). Catalysed by quinate/shikimate dehydrogenase (NAD+): BBK_5553.

[Modules complete in this genome]
  Shikimate pathway, phosphoenolpyruvate + erythrose-4P => chorismate (M00022)
  Tryptophan biosynthesis, chorismate => tryptophan (M00023)
  Phenylalanine biosynthesis, chorismate => phenylpyruvate => phenylalanine (M00024)
